De Novo Triacylglycerol Biosynthesis TG(14:0/14:1(9Z)/18:0) (SMP0087948, PW088967)

Organism: Rattus norvegicus
Category: Metabolic

Description:
A triglyceride (TG, triacylglycerol, TAG, or triacylglyceride) is an ester derived from glycerol and three fatty acids. Triglycerides are the main constituents of body fat in humans and other animals, as well as vegetable fat. They are also present in the blood to enable the bidirectional transference of adipose fat and blood glucose from the liver, and are a major component of human skin oils (Wikipedia). De novo biosynthesis of triglycerides is also known as the phosphatidic acid pathway, and it is mainly associated with the liver and adipose tissue. All membrane-localized enzymes are coloured dark green in the image. First, dihydroxyacetone phosphate (or glycerone phosphate) from glycolysis is used by the cytosolic enzyme glycerol-3-phosphate dehydrogenase [NAD(+)] to synthesize sn-glycerol 3-phosphate. Second, the mitochondrial outer membrane enzyme glycerol-3-phosphate acyltransferase esterifies an acyl-group to the sn-1 position of sn-glycerol 3-phosphate to form 1-acyl-sn-glycerol 3-phosphate (lysophosphatidic acid or LPA). The next three steps are localized to the endoplasmic reticulum membrane. The enzyme 1-acyl-sn-glycerol-3-phosphate acyltransferase converts LPA into phosphatidic acid (1,2-diacyl-sn-glycerol 3-phosphate) by esterifying an acyl-group to the sn-2 position of the glycerol backbone. Next, magnesium-dependent phosphatidate phosphatase catalyzes the conversion of phosphatidic acid into diacylglycerol. Last, the enzyme diacylglycerol O-acyltransferase synthesizes triacylglycerol from diacylglycerol and a fatty acyl-CoA.

Steps:
1. NADH + Dihydroxyacetone phosphate + Hydrogen Ion => NAD + Glycerol 3-phosphate; catalyst: Glycerol-3-phosphate dehydrogenase [NAD(+)], cytoplasmic (Gpd1l)
2. Tetradecanoyl-CoA + Glycerol 3-phosphate => Coenzyme A + LPA(14:0/0:0); catalyst: Glycerol-3-phosphate acyltransferase 2, mitochondrial (Gpat2)
3. Transport: LPA(14:0/0:0) [Mitochondrial Outer Membrane] => LPA(14:0/0:0) [Endoplasmic Reticulum Membrane]
4. LPA(14:0/0:0) + Myristoleoyl-CoA => Coenzyme A + PA(14:0/14:1(9Z)); catalyst: 1-acylglycerol-3-phosphate O-acyltransferase 1
5. PA(14:0/14:1(9Z)) + Water => DG(14:0/14:1(9Z)/0:0) + Phosphate; catalyst: Lipin 2
6. Stearoyl-CoA + DG(14:0/14:1(9Z)/0:0) => Coenzyme A + TG(14:0/14:1(9Z)/18:0); catalyst: Diacylglycerol O-acyltransferase (Dgat1)

Linked pathways:
Glycolysis via Dihydroxyacetone phosphate

Proteins:
Glycerol-3-phosphate dehydrogenase [NAD(+)] (Gpd1l, D3ZAP9); Glycerol-3-phosphate acyltransferase 2, mitochondrial (Gpat2, D3ZI76); 1-acylglycerol-3-phosphate O-acyltransferase 1; Lipin 2; Diacylglycerol O-acyltransferase 1 (Dgat1, Q9ERM3)

Metabolites:
Coenzyme A; DG(14:0/14:1(9Z)/0:0); Dihydroxyacetone phosphate; Glycerol 3-phosphate; Hydrogen Ion; LPA(14:0/0:0); Myristoleoyl-CoA; NAD; NADH; PA(14:0/14:1(9Z)); Phosphate; Stearoyl-CoA; TG(14:0/14:1(9Z)/18:0); Tetradecanoyl-CoA; Water